One subsystem of KBase model GCF_000164865.1, a genome-scale metabolic model of [Enterobacter] lignolyticus SCF1: 3 reactions and 5 genes.
The model file names no subsystems; reactions are grouped by the subsystem or pathway that their identifiers have in BiGG, VMH, KEGG or MetaCyc, so a group may be only a fragment of its pathway.

1. NMN permease
   Nicotinamide ribonucleotide [extracellular space] <=> Nicotinamide ribonucleotide [cytosol]
   Genes: ENTCL_RS21320

2. FE3t4
   fe3 [extracellular space] => fe3 [cytosol]
   Genes: ENTCL_RS13720 and ENTCL_RS13715

3. Potassium uptake, EC 1.A.1.-.-
   K+ [extracellular space] <=> K+ [cytosol]
   Genes: ENTCL_RS16580 and ENTCL_RS19950

Subsystem: Transport, Outer Membrane Porin